A KEGG organism pathway
Organism: Olivibacter sp. LS-1 (Prokaryotes > Bacteria > Bacteroidota > Olivibacter)
Projected from a reference pathway through KEGG orthologs, so not all of it need apply to this organism.

Reaction sequence 1:
(1) D-Ribulose 5-phosphate => D-Arabinose 5-phosphate. D-Arabinose 5-phosphate <=> D-Ribulose 5-phosphate (R01530, EC 5.3.1.13). Catalysed by arabinose-5-phosphate isomerase: FKG96_14605.
(2) D-Arabinose 5-phosphate => 3-Deoxy-D-manno-octulosonate 8-phosphate. 3-Deoxy-D-manno-octulosonate 8-phosphate + Orthophosphate <=> Phosphoenolpyruvate + D-Arabinose 5-phosphate + H2O (R03254, EC 2.5.1.55). Catalysed by 2-dehydro-3-deoxyphosphooctonate aldolase (KDO 8-P synthase): FKG96_14615.
(3) 3-Deoxy-D-manno-octulosonate 8-phosphate => 3-Deoxy-D-manno-octulosonate. 3-Deoxy-D-manno-octulosonate 8-phosphate + H2O <=> 3-Deoxy-D-manno-octulosonate + Orthophosphate (R03350, EC 3.1.3.45). Catalysed by 3-deoxy-D-manno-octulosonate 8-phosphate phosphatase (KDO 8-P phosphatase): FKG96_13510.
(4) 3-Deoxy-D-manno-octulosonate => CMP-3-deoxy-D-manno-octulosonate. CTP + 3-Deoxy-D-manno-octulosonate <=> Diphosphate + CMP-3-deoxy-D-manno-octulosonate (R03351, EC 2.7.7.38). Catalysed by 3-deoxy-manno-octulosonate cytidylyltransferase (CMP-KDO synthetase): kdsB (FKG96_15095).

Reaction sequence 2:
(1) D-Glucose 1-phosphate => dTDP-glucose. dTTP + D-Glucose 1-phosphate <=> Diphosphate + dTDP-glucose (R02328, EC 2.7.7.24). Catalysed by glucose-1-phosphate thymidylyltransferase: rfbA (FKG96_05705).
(2) dTDP-glucose => dTDP-4-oxo-6-deoxy-D-glucose. dTDP-glucose <=> dTDP-4-oxo-6-deoxy-D-glucose + H2O (R06513, EC 4.2.1.46). Catalysed by dTDP-glucose 4,6-dehydratase: FKG96_02195, rfbB (FKG96_02205), FKG96_07040.
(3) dTDP-4-oxo-6-deoxy-D-glucose <=> dTDP-4-dehydro-beta-L-rhamnose (R06514, EC 5.1.3.13). Catalysed by dTDP-4-dehydrorhamnose 3,5-epimerase: rfbC (FKG96_04775).
(4) dTDP-4-dehydro-beta-L-rhamnose => dTDP-L-rhamnose. dTDP-L-rhamnose + NADP+ <=> dTDP-4-dehydro-beta-L-rhamnose + NADPH + H+ (R02777, EC 1.1.1.133). Catalysed by dTDP-4-dehydrorhamnose reductase: rfbD (FKG96_07270), FKG96_08480.

Reaction sequence 3:
(1) UDP-N-acetyl-alpha-D-glucosamine => UDP-N-acetyl-2-amino-2-deoxy-D-glucuronate. UDP-N-acetyl-alpha-D-glucosamine + 2 NAD+ + H2O <=> UDP-N-acetyl-2-amino-2-deoxy-D-glucuronate + 2 NADH + 2 H+ (R00421, EC 1.1.1.136). Catalysed by UDP-N-acetyl-D-glucosamine/UDP-N-acetyl-D-galactosamine dehydrogenase: FKG96_05925.
(2) UDP-N-acetyl-2-amino-2-deoxy-D-glucuronate <=> UDP-N-acetyl-D-galactosaminuronic acid (R08706, EC 5.1.3.45). Catalysed by UDP-N-acetylglucosamine/UDP-N-acetyl-alpha-D-glucosaminouronate 4-epimerase: FKG96_05920.
(3) From the substrate of step 1: UDP-N-acetyl-alpha-D-glucosamine <=> UDP-N-acetyl-D-galactosamine (R00418, EC 5.1.3.7). Catalysed by UDP-N-acetylglucosamine/UDP-N-acetyl-alpha-D-glucosaminouronate 4-epimerase: FKG96_05920.
(4) UDP-N-acetyl-D-galactosamine => UDP-N-acetyl-D-galactosaminuronic acid. UDP-N-acetyl-D-galactosamine + 2 NAD+ + H2O <=> UDP-N-acetyl-D-galactosaminuronic acid + 2 NADH + 2 H+ (R06894, EC 1.1.1.-). Catalysed by UDP-N-acetyl-D-glucosamine/UDP-N-acetyl-D-galactosamine dehydrogenase: FKG96_05925.

Reaction sequence 4:
(1) GDP-mannose => GDP-4-dehydro-6-deoxy-D-mannose. GDP-mannose <=> GDP-4-dehydro-6-deoxy-D-mannose + H2O (R00888, EC 4.2.1.47). Catalysed by GDPmannose 4,6-dehydratase: gmd (FKG96_05710), gmd (FKG96_06595).
(2) GDP-4-dehydro-6-deoxy-D-mannose => GDP-L-fucose. GDP-L-fucose + NADP+ <=> GDP-4-dehydro-6-deoxy-D-mannose + NADPH + H+ (R05692, EC 1.1.1.271). Catalysed by GDP-L-fucose synthase: FKG96_06945.

Reaction sequence 5 (genes listed for only part of it):
(1) D-Fructose 6-phosphate => D-Glucosamine 6-phosphate. L-Glutamine + D-Fructose 6-phosphate <=> L-Glutamate + D-Glucosamine 6-phosphate (R00768, EC 2.6.1.16). Catalysed by glutamine---fructose-6-phosphate transaminase (isomerizing): glmS (FKG96_07180).
(2) D-Glucosamine 6-phosphate => alpha-D-Glucosamine 1-phosphate. Reaction R02060. No gene is listed for this step.
(3) alpha-D-Glucosamine 1-phosphate => N-Acetyl-alpha-D-glucosamine 1-phosphate. Reaction R05332. No gene is listed for this step.
(4) N-Acetyl-alpha-D-glucosamine 1-phosphate => UDP-N-acetyl-alpha-D-glucosamine. Reaction R00416. No gene is listed for this step.
(5) UDP-N-acetyl-alpha-D-glucosamine => UDP-N-acetyl-3-(1-carboxyvinyl)-D-glucosamine. Phosphoenolpyruvate + UDP-N-acetyl-alpha-D-glucosamine <=> UDP-N-acetyl-3-(1-carboxyvinyl)-D-glucosamine + Orthophosphate (R00660, EC 2.5.1.7). Catalysed by UDP-N-acetylglucosamine 1-carboxyvinyltransferase: murA (FKG96_12055).
(6) UDP-N-acetyl-3-(1-carboxyvinyl)-D-glucosamine => UDP-N-acetylmuramate. UDP-N-acetylmuramate + NAD+ <=> UDP-N-acetyl-3-(1-carboxyvinyl)-D-glucosamine + NADH + H+ (R03191, EC 1.3.1.98). Catalysed by UDP-N-acetylmuramate dehydrogenase: murB (FKG96_05440). Alternatively: UDP-N-acetylmuramate + NADP+ <=> UDP-N-acetyl-3-(1-carboxyvinyl)-D-glucosamine + NADPH + H+ (R03192, EC 1.3.1.98). Catalysed by UDP-N-acetylmuramate dehydrogenase: murB.

Reaction sequence 6 (genes listed for only part of it):
(1) Sedoheptulose 7-phosphate => D-glycero-beta-D-manno-Heptose 7-phosphate. Reaction R05645. No gene is listed for this step.
(2) D-glycero-beta-D-manno-Heptose 7-phosphate => D-glycero-beta-D-manno-Heptose 1,7-bisphosphate. ATP + D-glycero-beta-D-manno-Heptose 7-phosphate <=> ADP + D-glycero-beta-D-manno-Heptose 1,7-bisphosphate (R05646, EC 2.7.1.167). Catalysed by D-beta-D-heptose 7-phosphate kinase / D-beta-D-heptose 1-phosphate adenosyltransferase: rfaE2 (FKG96_16340).
(3) D-glycero-beta-D-manno-Heptose 1,7-bisphosphate => D-glycero-beta-D-manno-Heptose 1-phosphate. D-glycero-beta-D-manno-Heptose 1,7-bisphosphate + H2O <=> D-glycero-beta-D-manno-Heptose 1-phosphate + Orthophosphate (R05647, EC 3.1.3.82). Catalysed by D-glycero-D-manno-heptose 1,7-bisphosphate phosphatase: FKG96_16345.
(4) D-glycero-beta-D-manno-Heptose 1-phosphate => ADP-D-glycero-beta-D-manno-heptose. ATP + D-glycero-beta-D-manno-Heptose 1-phosphate <=> Diphosphate + ADP-D-glycero-beta-D-manno-heptose (R05644, EC 2.7.7.70). Catalysed by D-beta-D-heptose 7-phosphate kinase / D-beta-D-heptose 1-phosphate adenosyltransferase: rfaE2.
(5) ADP-D-glycero-beta-D-manno-heptose => ADP-L-glycero-beta-D-manno-heptose. Reaction R05176. No gene is listed for this step.

Reaction sequence 7 (genes listed for only part of it):
(1) D-Fructose 6-phosphate <=> D-Mannose 6-phosphate. Reaction R00772. No gene is listed for this step.
(2) D-Mannose 6-phosphate <=> D-Mannose 1-phosphate (R01818, EC 5.4.2.8). Catalysed by phosphomannomutase: glmM (FKG96_17130).
(3) D-Mannose 1-phosphate => GDP-mannose. GTP + D-Mannose 1-phosphate <=> Diphosphate + GDP-mannose (R00885, EC 2.7.7.13). Catalysed by mannose-1-phosphate guanylyltransferase: FKG96_06900.
(4) GDP-mannose => GDP-4-dehydro-6-deoxy-D-mannose. Reaction R00888 (gmd), as in step 1 of reaction sequence 4.
(5) GDP-4-dehydro-6-deoxy-D-mannose => GDP-4-amino-4,6-dideoxy-alpha-D-mannose. Reaction R10460. No gene is listed for this step.

Reaction sequence 8 (genes listed for only part of it):
(1) alpha-D-Glucose => alpha-D-Glucose 6-phosphate. ATP + alpha-D-Glucose <=> ADP + alpha-D-Glucose 6-phosphate (R01786, EC 2.7.1.2). Catalysed by glucokinase: glk (FKG96_23150); glucokinase: FKG96_06475.
(2) alpha-D-Glucose 6-phosphate => D-Glucose 1-phosphate. D-Glucose 1-phosphate <=> alpha-D-Glucose 6-phosphate (R00959, EC 5.4.2.2). Catalysed by phosphoglucomutase: FKG96_06960.
(3) D-Glucose 1-phosphate => UDP-glucose. Reaction R00289. No gene is listed for this step.

Reaction sequence 9 (genes listed for only part of it):
(1) UDP-N,N'-diacetylbacillosamine => 2,4-Diacetamido-2,4,6-trideoxy-D-mannopyranose. Reaction R10187. No gene is listed for this step.
(2) 2,4-Diacetamido-2,4,6-trideoxy-D-mannopyranose => N,N'-Diacetyllegionaminate. 2,4-Diacetamido-2,4,6-trideoxy-D-mannopyranose + Phosphoenolpyruvate + H2O <=> N,N'-Diacetyllegionaminate + Orthophosphate (R10304, EC 2.5.1.101). Catalysed by N,N'-diacetyllegionaminate synthase: neuB (FKG96_05940).
(3) N,N'-Diacetyllegionaminate => CMP-N,N'-diacetyllegionaminate. CTP + N,N'-Diacetyllegionaminate <=> CMP-N,N'-diacetyllegionaminate + Diphosphate (R10182, EC 2.7.7.82). Catalysed by CMP-N,N'-diacetyllegionaminic acid synthase: FKG96_05960.

Further reactions:
D-glycero-alpha-D-manno-Heptose 1,7-bisphosphate => D-glycero-alpha-D-manno-Heptose 1-phosphate. D-glycero-alpha-D-manno-Heptose 1,7-bisphosphate + H2O <=> D-glycero-alpha-D-manno-Heptose 1-phosphate + Orthophosphate (R09771, EC 3.1.3.83). Catalysed by D-glycero-D-manno-heptose 1,7-bisphosphate phosphatase: FKG96_16345.
1,6-Anhydro-N-acetyl-beta-muramate => N-Acetylmuramic acid 6-phosphate. ATP + 1,6-Anhydro-N-acetyl-beta-muramate + H2O <=> ADP + N-Acetylmuramic acid 6-phosphate (R12755, EC 2.7.1.170). Catalysed by anhydro-N-acetylmuramic acid kinase: FKG96_16075.
UDP-glucose => UDP-glucuronate. UDP-glucose + H2O + 2 NAD+ <=> UDP-glucuronate + 2 NADH + 2 H+ (R00286, EC 1.1.1.22). Catalysed by UDPglucose 6-dehydrogenase: FKG96_06675, FKG96_06910.
myo-Inositol => D-Glucuronate. myo-Inositol + Oxygen <=> D-Glucuronate + H2O (R01184, EC 1.13.99.1). Catalysed by inositol oxygenase: FKG96_24535.
alpha-D-Galactose => alpha-D-Galactose 1-phosphate. ATP + alpha-D-Galactose <=> ADP + alpha-D-Galactose 1-phosphate (R01092, EC 2.7.1.6). Catalysed by galactokinase: galK (FKG96_03690).
UDP-glucose <=> UDP-alpha-D-galactose (R00291, EC 5.1.3.2). Catalysed by UDP-glucose 4-epimerase: galE (FKG96_02200).
D-Glucose 1-phosphate => ADP-glucose. ATP + D-Glucose 1-phosphate <=> Diphosphate + ADP-glucose (R00948, EC 2.7.7.27). Catalysed by glucose-1-phosphate adenylyltransferase: FKG96_23250.
alpha-D-Glucose 6-phosphate <=> D-Fructose 6-phosphate (R13199, EC 5.3.1.9). Catalysed by glucose-6-phosphate isomerase: FKG96_00270.
D-Fructose => D-Fructose 6-phosphate. ATP + D-Fructose <=> ADP + D-Fructose 6-phosphate (R00760, EC 2.7.1.4). Catalysed by fructokinase: FKG96_21765.

This pathway is Biosynthesis of nucleotide sugars - Olivibacter sp. LS-1.
KEGG pathway oli01250
Class: Pathway map

Modules complete in this genome:
CMP-KDO biosynthesis, ribulose-5P => CMP-KDO (M00063)
dTDP-L-Rha biosynthesis, Glc-1P => dTDP-L-Rha (M00793)
GDP-L-Fuc biosynthesis, GDP-Man => GDP-L-Fuc (M01016)
UDP-GalNAcA biosynthesis, UDP-GlcNAc => UDP-GalNAcA (M01036)
